One subsystem of bin20_SPAdes_re-assembly_contigs.fa_assembly.RAST.mdl (vicru93/Community-scale-metabolic-modelling-in-AD), a genome-scale metabolic model of an organism or community that the file does not name: 5 reactions and 2 genes.
The model file names no subsystems; reactions are grouped by the subsystem or pathway that their identifiers have in BiGG, VMH, KEGG or MetaCyc, so a group may be only a fragment of its pathway.

1. rxn03012, EC 3.5.99.-
   L-2-Amino-6-oxopimelate → H2O + H+ + tetrahydrodipicolinate  (cytosol)

2. UDP-N-acetylmuramoyl-L-alanyl-D-glutamate:(L)-meso-2,6-diaminoheptanedioate gamma-ligase (ADP-forming), EC 6.3.2.13
   UDP-N-acetylmuramoyl-L-alanyl-D-glutamate + ATP + meso-2,6-Diaminopimelate → ADP + Phosphate + H+ + UDP-N-acetylmuramoyl-L-alanyl-D-gamma-glutamyl-meso-2-6-diaminopimelate  (cytosol)

3. UDP-N-acetylmuramoyl-L-alanyl-D-glutamyl-meso-2,6-diaminoheptanedioate:D-alanyl-D-alanine ligase(ADP-forming), EC 6.3.2.15, 6.3.2.10
   ATP + Ala-Ala + UDP-N-acetylmuramoyl-L-alanyl-D-gamma-glutamyl-meso-2-6-diaminopimelate → ADP + Phosphate + H+ + UDP-N-acetylmuramoyl-L-alanyl-D-glutamyl-6-carboxy-L-lysyl-D-alanyl- D-alanine  (cytosol)
   Genes: bin20_SPAdes_re-assembly_contigs.fa_assembly.RAST.CDS.364_mRNA and bin20_SPAdes_re-assembly_contigs.fa_assembly.RAST.CDS.364

4. meso-2,6-diaminoheptanedioate carboxy-lyase (L-lysine-forming), EC 4.1.1.20
   H+ + meso-2,6-Diaminopimelate → CO2 + L-Lysine  (cytosol)

5. 2,3,4,5-Tetrahydrodipicolinate:NAD+ oxidoreductase, EC 1.3.1.26
   NADH + H+ + Dihydrodipicolinate → NAD + tetrahydrodipicolinate  (cytosol)

Genes: bin20_SPAdes_re-assembly_contigs.fa_assembly.RAST.CDS.364_mRNA, bin20_SPAdes_re-assembly_contigs.fa_assembly.RAST.CDS.364

Subsystem: Lysine biosynthesis